Pathway: Nitrogen cycle - Helicobacter cinaedi PAGU611
KEGG pathway hcp01310
Organism: Helicobacter cinaedi PAGU611 (Prokaryotes > Bacteria > Campylobacterota > Helicobacter)
Projected from a reference pathway through KEGG orthologs, so not all of it need apply to this organism.
Class: Pathway map

## Dissimilatory nitrate reduction, nitrate => ammonia (module M00530, complete in this genome)
1. Nitrate => Nitrite. Nitrite + Acceptor + H2O <=> Nitrate + Reduced acceptor (R00798, EC 1.7.99.-). Catalysed by nitrate reductase (cytochrome): napA (HCN_0719); nitrate reductase (cytochrome), electron transfer subunit: napB (HCN_0716). Alternatively: 2 Ferrocytochrome + Nitrate <=> 2 Ferricytochrome + Nitrite + H2O (R03071, EC 1.9.6.1). Catalysed by nitrate reductase (cytochrome): napA.
2. Nitrite => Ammonia. Ammonia + 2 H2O + 6 Ferricytochrome c <=> Nitrite + 6 Ferrocytochrome c + 6 H+ (R05712, EC 1.7.2.2). Catalysed by nitrite reductase (cytochrome c-552): nrfA (HCN_0600); cytochrome c nitrite reductase small subunit: HCN_0601.

## Modules complete in this genome
Dissimilatory nitrate reduction, nitrate => ammonia (M00530)
